Methionine Metabolism in Lactobacillus intestinalis DSM 6629
Subsystem of EMBL GEMs Lactobacillus intestinalis DSM 6629, a genome-scale metabolic model of Lactobacillus intestinalis DSM 6629. It holds 11 reactions and 5 genes.
The model file names no subsystems; reactions are grouped by the subsystem or pathway that their identifiers have in BiGG, VMH, KEGG or MetaCyc, so a group may be only a fragment of its pathway.

reaction | equation | compartment | EC | gene rule | PMID
Adenosylhomocysteinase | S-Adenosyl-L-homocysteine + H2O ⇌ Adenosine + L-Homocysteine | cytosol | 3.3.1.1 | - | -
Homocysteine S-methyltransferase | S-Adenosyl-L-methionine + L-Homocysteine → S-Adenosyl-L-homocysteine + H+ + L-Methionine | cytosol | 2.1.1.10 | mmuM | -
S-adenosylhomocysteine nucleosidase | S-Adenosyl-L-homocysteine + H2O → Adenine + S-Ribosyl-L-homocysteine | cytosol | 3.2.2.9 | KBW87_RS04765 | -
S-ribosylhomocysteine cleavage enzyme | S-Ribosyl-L-homocysteine → 4,5-dihydroxy-2,3-pentanedione + L-Homocysteine | cytosol | 4.4.1.21 | KBW87_RS02115 | -
4,5-dihydroxy-2,3-pentanedione cyclization (spontaneous) | 4,5-dihydroxy-2,3-pentanedione → H2O + 4-hydroxy-5-methyl-3(2H)-furanone | cytosol | - | none (spontaneous) | -
Homocysteine Methyltransferase | L-Homocysteine + S-Methyl-L-methionine → H+ + 2 L-Methionine | cytosol | 2.1.1.10 | mmuM | -
Methionine adenosyltransferase | ATP + H2O + L-Methionine → S-Adenosyl-L-methionine + Phosphate + Diphosphate | cytosol | 2.5.1.6 | metK | -
Methionine oxidation (spontaneous) | Hydrogen peroxide + L-Methionine → H2O + L-Methionine Sulfoxide | cytosol | - | none (spontaneous) | -
L-methionine-S-oxide reductase | L-Methionine Sulfoxide + Reduced thioredoxin → H2O + L-Methionine + Oxidized thioredoxin | cytosol | 1.8.4.14 | msrB | -
Methionine oxidation 2 (spontaneous) | Hydrogen peroxide + L-Methionine → H2O + L-methionine-R-sulfoxide | cytosol | - | none (spontaneous) | -
L-methionine-R-sulfoxide reductase | L-methionine-R-sulfoxide + Reduced thioredoxin → H2O + L-Methionine + Oxidized thioredoxin | cytosol | 1.8.4.14 | msrB | -